Pp12_14_07_ (auz107/DS_Lab): Lysine Biosynthesis
Organism: Pseudomonas putida KT2440
13 reactions and 13 genes.

reaction | equation | compartment | EC | gene rule | PMID
aspartate kinase, irreversible | L-Aspartate + ATP -> 4-Phospho-L-aspartate + ADP | cytoplasm | - | PP_4473 | -
aspartate-semialdehyde dehydrogenase, irreversible | 4-Phospho-L-aspartate + H+ + NADPH -> L-Aspartate 4-semialdehyde + NADP+ + Phosphate | cytoplasm | - | PP_1989 | -
dihydrodipicolinate synthase | L-Aspartate 4-semialdehyde + Pyruvate -> 2,3-Dihydrodipicolinate + H+ + 2 H2O | cytoplasm | - | PP_1237 | -
dihydrodipicolinate reductase (NADPH) | 2,3-Dihydrodipicolinate + H+ + NADPH -> NADP+ + 2,3,4,5-Tetrahydrodipicolinate | cytoplasm | 1.3.1.26 | PP_4725 | -
tetrahydrodipicolinate succinylase | H2O + Succinyl-CoA + 2,3,4,5-Tetrahydrodipicolinate -> CoA + N-Succinyl-2-L-amino-6-oxoheptanedioate | cytoplasm | 2.3.1.117 | PP_1530 | -
succinyldiaminopimelate transaminase | 2-Oxoglutarate + N-Succinyl-LL-2,6-diaminoheptanedioate <-> L-Glutamate + N-Succinyl-2-L-amino-6-oxoheptanedioate | cytoplasm | 2.6.1.17 | PP_1588 | -
homoserine dehydrogenase (NADH) | L-Homoserine + NAD+ <-> L-Aspartate 4-semialdehyde + H+ + NADH | cytoplasm | - | PP_1470 | -
Cadaverine aminotranferase | 1,5-Diaminopentane + 2-Oxoglutarate -> L-Glutamate + H+ + H2O + Piperideine | cytoplasm | - | - | -
Piperideine dehydrogenase | 2 H2O + NAD+ + Piperideine -> 5-Aminopentanoate + H+ + NADH | cytoplasm | 1.5.1 | - | -
succinyl-diaminopimelate desuccinylase | H2O + N-Succinyl-LL-2,6-diaminoheptanedioate -> LL-2,6-Diaminoheptanedioate + Succinate | cytoplasm | 3.5.1.18 | PP_1525 | -
diaminopimelate epimerase | LL-2,6-Diaminoheptanedioate <-> meso-2,6-Diaminoheptanedioate | cytoplasm | 5.1.1.7 | PP_3790 or PP_5228 | -
diaminopimelate decarboxylase | meso-2,6-Diaminoheptanedioate + H+ -> CO2 + L-Lysine | cytoplasm | 4.1.1.20 | PP_2077 or PP_5227 | -
Lysyl-tRNA synthetase | ATP + L-Lysine + tRNA(Lys) -> AMP + L-Lysine-tRNA (Lys) + Diphosphate | cytoplasm | 6.1.1.6 | PP_1496 | -

Genes: PP_1989, PP_4473, PP_2077, PP_5227, PP_3790, PP_5228, PP_4725, PP_1237, PP_1470, PP_1496, PP_1525, PP_1588, PP_1530